One subsystem of KBase model GCF_000012245.1, a genome-scale metabolic model of Pseudomonas syringae pv. syringae B728a: 5 reactions and 13 genes.
The model file names no subsystems; reactions are grouped by the subsystem or pathway that their identifiers have in BiGG, VMH, KEGG or MetaCyc, so a group may be only a fragment of its pathway.

- NAD + CoA + 3-Oxopropanoate ⇌ NADH + CO2 + Acetyl-CoA in the cytosol. 3-Oxopropanoate:NAD+ oxidoreductase (decarboxylating, CoA-acetylating) (EC 1.2.1.18, 1.2.1.27), encoded by Psyr_0689 and Psyr_0679 and Psyr_3271.
- L-Alanine + 3-Oxopropanoate ⇌ Pyruvate + beta-Alanine in the cytosol. L-Alanine:3-oxopropanoate aminotransferase (EC 2.6.1.18), encoded by Psyr_4866 and Psyr_0678.
- NADH + 2 H+ + beta-Alanine ⇌ H2O + NAD + 3-Aminopropanal in the cytosol. 3-aminopropanal:NAD+ oxidoreductase (EC 1.2.1.-, 1.2.1.19, 1.2.1.3), encoded by Psyr_2407 and Psyr_0227 and Psyr_0629 and Psyr_3524 and Psyr_2579.
- ATP + beta-Alanine + Pantoate → PPi + AMP + 2 H+ + PAN in the cytosol. (R)-Pantoate:beta-alanine ligase (AMP-forming) (EC 6.3.2.1), encoded by Psyr_0827.
- 3-Hydroxypropanoyl-CoA ⇌ H2O + Acrylyl-CoA in the cytosol. 3-Hydroxypropionyl-CoA hydro-lyase (EC 4.2.1.116, 4.2.1.17), encoded by Psyr_3290 and Psyr_0742.

Genes: Psyr_0689, Psyr_0679, Psyr_3271, Psyr_4866, Psyr_0678, Psyr_3290, Psyr_0742, Psyr_2407, Psyr_0227, Psyr_0629, Psyr_3524, Psyr_2579, Psyr_0827

Subsystem: beta-Alanine metabolism